Cofactor and Prosthetic Group Biosynthesis in Polyangium brachysporum DSM 7029
Subsystem of EMBL GEMs Polyangium brachysporum DSM 7029, a genome-scale metabolic model of Polyangium brachysporum DSM 7029. It holds 139 reactions and 131 genes.
The model file names no subsystems; reactions are grouped by the subsystem or pathway that their identifiers have in BiGG, VMH, KEGG or MetaCyc, so a group may be only a fragment of its pathway.

1. 4-amino-4-deoxychorismate synthase (ADCS), EC 2.6.1.85
   Chorismate + L-Glutamine → 4-amino-4-deoxychorismate + L-Glutamate  (cytosol)
   Genes: WP_083438279.1

2. 4-aminobenzoate synthase (ADCL), EC 4.1.3.38
   4-amino-4-deoxychorismate → 4-Aminobenzoate + H+ + Pyruvate  (cytosol)
   Genes: WP_047197943.1 or WP_083438279.1

3. Dihydropteroate synthase (DHPS2), EC 2.5.1.15
   4-Aminobenzoate + 6-hydroxymethyl-dihydropterin pyrophosphate → Dihydropteroate + Diphosphate  (cytosol)
   Genes: WP_047194674.1

4. Dihydrofolate synthase (DHFS), EC 6.3.2.17
   ATP + Dihydropteroate + L-Glutamate → ADP + 7,8-Dihydrofolate + H+ + Phosphate  (cytosol)
   Genes: WP_047194181.1

5. Dihydrofolate reductase (DHFR), EC 1.5.1.3
   7,8-Dihydrofolate + H+ + NADPH ⇌ NADP+ + 5,6,7,8-Tetrahydrofolate  (cytosol)
   Genes: WP_047195483.1

6. 1-deoxy-D-xylulose 5-phosphate synthase (DXPS), EC 2.2.1.7
   Glyceraldehyde 3-phosphate + H+ + Pyruvate → CO2 + 1-deoxy-D-xylulose 5-phosphate  (cytosol)
   Genes: WP_047194044.1

7. 1-deoxy-D-xylulose reductoisomerase (DXPRIi), EC 1.1.1.267
   1-deoxy-D-xylulose 5-phosphate + H+ + NADPH → 2-C-methyl-D-erythritol 4-phosphate + NADP+  (cytosol)
   Genes: WP_047194743.1

8. 2-C-methyl-D-erythritol 4-phosphate cytidylyltransferase (MEPCT), EC 2.7.7.60
   2-C-methyl-D-erythritol 4-phosphate + CTP + H+ → 4-(cytidine 5'-diphospho)-2-C-methyl-D-erythritol + Diphosphate  (cytosol)
   Genes: WP_047197705.1

9. 4-(cytidine 5'-diphospho)-2-C-methyl-D-erythritol kinase (CDPMEK), EC 2.7.1.148
   4-(cytidine 5'-diphospho)-2-C-methyl-D-erythritol + ATP → 2-phospho-4-(cytidine 5'-diphospho)-2-C-methyl-D-erythritol + ADP + H+  (cytosol)
   Genes: WP_047197442.1

10. 2-C-methyl-D-erythritol 2,4-cyclodiphosphate synthase (MECDPS), EC 4.6.1.12
   2-phospho-4-(cytidine 5'-diphospho)-2-C-methyl-D-erythritol → 2-C-methyl-D-erythritol 2,4-cyclodiphosphate + CMP  (cytosol)
   Genes: WP_047194835.1

11. 2C-methyl-D-erythritol 2,4 cyclodiphosphate dehydratase (MECDPDH2)
   2-C-methyl-D-erythritol 2,4-cyclodiphosphate + NADH → 1-hydroxy-2-methyl-2-(E)-butenyl 4-diphosphate + H2O + NAD+  (cytosol)
   Genes: WP_047197143.1 or WP_047197680.1

12. 1-hydroxy-2-methyl-2-(E)-butenyl 4-diphosphate reductase (dmpp) (DMPPS), EC 1.17.1.2
   H+ + 1-hydroxy-2-methyl-2-(E)-butenyl 4-diphosphate + NADH → Dimethylallyl diphosphate + H2O + NAD+  (cytosol)
   Genes: WP_047194001.1 or WP_047195796.1

13. Dimethylallyltranstransferase (DMATT), EC 2.5.1.1
   Dimethylallyl diphosphate + Isopentenyl diphosphate → Geranyl diphosphate + Diphosphate  (cytosol)
   Genes: WP_047194043.1

14. Geranyltranstransferase (GRTT), EC 2.5.1.10
   Geranyl diphosphate + Isopentenyl diphosphate → Farnesyl diphosphate + Diphosphate  (cytosol)
   Genes: WP_047194043.1 or WP_047194366.1

15. Heme O synthase (HEMEOS), EC 2.5.1.-
   Farnesyl diphosphate + H2O + Protoheme → Heme O + Diphosphate  (cytosol)
   Genes: WP_047193802.1

16. Octaprenyl pyrophosphate synthase (OCTDPS), EC 2.5.1.90
   Farnesyl diphosphate + 5 Isopentenyl diphosphate → All-trans-Octaprenyl diphosphate + 5 Diphosphate  (cytosol)
   Genes: WP_047196464.1

17. 1,4-dihydroxy-2-naphthoate octaprenyltransferase (DHNAOT)
   1,4-Dihydroxy-2-naphthoate + All-trans-Octaprenyl diphosphate → 2-Demethylmenaquinone 8 + CO2 + H+ + Diphosphate  (cytosol)

18. S-adenosylmethione:2-demethylmenaquinone methyltransferase (AMMQT8_2)
   2-Demethylmenaquinone 8 + S-Adenosyl-L-methionine → S-Adenosyl-L-homocysteine + H+ + Menaquinone 8  (cytosol)
   Genes: WP_047193892.1 or WP_047194832.1

19. L-aspartate oxidase (ASPO4)
   L-Aspartate + Menaquinone 8 → H+ + Iminoaspartate + Menaquinol 8  (cytosol)
   Genes: WP_047194788.1

20. Quinolinate synthase (QULNS), EC 2.5.1.72
   Dihydroxyacetone phosphate + Iminoaspartate → 2 H2O + Phosphate + Quinolinate  (cytosol)
   Genes: WP_047194813.1

21. Nicotinate-nucleotide diphosphorylase (carboxylating) (NNDPR), EC 2.4.2.19
   2 H+ + 5-Phospho-alpha-D-ribose 1-diphosphate + Quinolinate → CO2 + Nicotinate D-ribonucleotide + Diphosphate  (cytosol)
   Genes: WP_047194812.1

22. Hydroxybenzoate octaprenyltransferase (HBZOPT), EC 2.5.1.39
   4-Hydroxybenzoate + All-trans-Octaprenyl diphosphate → 3-Octaprenyl-4-hydroxybenzoate + Diphosphate  (cytosol)
   Genes: WP_047197090.1

23. Octaprenyl-hydroxybenzoate decarboxylase (OPHBDC), EC 4.1.1.98
   3-Octaprenyl-4-hydroxybenzoate + H+ → 2-Octaprenylphenol + CO2  (cytosol)
   Genes: WP_047194065.1 or WP_047196455.1 or (WP_047194065.1 and WP_047196455.1)

24. 2-Octaprenylphenol hydroxylase (OPHHX)
   2-Octaprenylphenol + 0.5 O2 → 2-Octaprenyl-6-hydroxyphenol  (cytosol)
   Genes: WP_047193915.1

25. Undecaprenyl diphosphate synthase (UDCPDPS), EC 2.5.1, 2.5.1.31, 2.5.1.
   Farnesyl diphosphate + 8 Isopentenyl diphosphate → 8 Diphosphate + Undecaprenyl diphosphate  (cytosol)
   Genes: WP_083438687.1

26. 1-hydroxy-2-methyl-2-(E)-butenyl 4-diphosphate reductase (ipdp) (IPDPS), EC 1.17.1.2
   H+ + 1-hydroxy-2-methyl-2-(E)-butenyl 4-diphosphate + NADH → H2O + Isopentenyl diphosphate + NAD+  (cytosol)
   Genes: WP_047194001.1 or WP_047195796.1

27. Thiazole phosphate synthesis (THZPSN)
   ATP + L-Cysteine + 1-deoxy-D-xylulose 5-phosphate + L-Tyrosine → 4-Methyl-5-(2-phosphoethyl)-thiazole + L-Alanine + AMP + CO2 + H+ + H2O + Diphosphate + 4-Hydroxy-benzyl alcohol  (cytosol)
   Genes: WP_047195146.1 or WP_047197253.1

28. Thiamine-phosphate diphosphorylase (TMPPP), EC 2.5.1.3
   2-Methyl-4-amino-5-hydroxymethylpyrimidine diphosphate + 4-Methyl-5-(2-phosphoethyl)-thiazole + H+ → Diphosphate + Thiamin monophosphate  (cytosol)
   Genes: WP_047195145.1

29. Thiamine-phosphate kinase (TMPK), EC 2.7.4.16
   ATP + Thiamin monophosphate → ADP + Thiamine diphosphate  (cytosol)
   Genes: WP_047197253.1

30. Thiamin pyrophosphatase (TDP), EC 3.6.1.15
   H2O + Thiamine diphosphate → H+ + Phosphate + Thiamin monophosphate  (cytosol)
   Genes: WP_047193125.1

31. Alanine transaminase (ALATA_L2)
   L-Alanine + Pyridoxal 5'-phosphate → Pyridoxamine 5'-phosphate + Pyruvate  (cytosol)
   Genes: WP_047194064.1

32. Hypothetical enyme (HYPOE), EC 3.1.3.74
   H2O + Pyridoxamine 5'-phosphate → Phosphate + Pyridoxamine  (cytosol)

33. Pyridoxamine kinase (PYDAMK), EC 2.7.1.35
   ATP + Pyridoxamine → ADP + H+ + Pyridoxamine 5'-phosphate  (cytosol)
   Genes: WP_047193176.1

34. Pyridoxamine 5'-phosphate oxidase (PYAM5PO), EC 1.4.3.5
   H2O + O2 + Pyridoxamine 5'-phosphate → Hydrogen peroxide + Ammonium + Pyridoxal 5'-phosphate  (cytosol)
   Genes: WP_047194069.1 or WP_083438231.1

35. D-alanine transaminase (ALATA_D2)
   D-Alanine + Pyridoxal 5'-phosphate → Pyridoxamine 5'-phosphate + Pyruvate  (cytosol)
   Genes: WP_047194064.1

36. Pyridoxal 5-phosphate phosphatase (PYDXPP), EC 3.1.3.74
   H2O + Pyridoxal 5'-phosphate → Phosphate + Pyridoxal  (cytosol)
   Genes: WP_047193176.1

37. Pyridoxal kinase (PYDXK), EC 2.7.1.35
   ATP + Pyridoxal → ADP + H+ + Pyridoxal 5'-phosphate  (cytosol)
   Genes: WP_047193176.1

38. Gamma-glutamylcysteine synthetase (GLUCYS), EC 6.3.2.2
   ATP + L-Cysteine + L-Glutamate → ADP + Gamma-L-Glutamyl-L-cysteine + H+ + Phosphate  (cytosol)

39. Glutathione synthetase (GTHS), EC 6.3.2.3
   ATP + Gamma-L-Glutamyl-L-cysteine + Glycine → ADP + Reduced glutathione + H+ + Phosphate  (cytosol)
   Genes: WP_047198277.1

40. Formaldehyde glutathione ligase (spontaneous) (FALGTHLs), EC 4.4.1.22
   Formaldehyde + Reduced glutathione ⇌ Hydroxymethylglutathione  (cytosol)
   Genes: none (spontaneous)

41. Formaldehyde dehydrogenase (FALDH2), EC 1.1.1, 1.1.1.284
   Hydroxymethylglutathione + NAD+ ⇌ S-Formylglutathione + H+ + NADH  (cytosol)
   Genes: WP_047194995.1

42. S-Formylglutathione hydralase (SFGTHi), EC 3.1.2.12
   S-Formylglutathione + H2O → Formate + Reduced glutathione + H+  (cytosol)
   Genes: WP_047194994.1

43. Glutathione oxidoreductase (GTHOr), EC 1.8.1.7
   Oxidized glutathione + H+ + NADPH ⇌ 2 Reduced glutathione + NADP+  (cytosol)
   Genes: WP_047195691.1

44. Glutamyl-tRNA synthetase (GLUTRS), EC 6.1.1.24
   ATP + L-Glutamate + TRNA (Glu) → AMP + L-Glutamyl-tRNA(Glu) + Diphosphate  (cytosol)
   Genes: WP_047194183.1 or WP_047195807.1

45. Glutamyl-tRNA reductase (GLUTRR), EC 1.2.1.70
   L-Glutamyl-tRNA(Glu) + H+ + NADPH → L-Glutamate 1-semialdehyde + NADP+ + TRNA (Glu)  (cytosol)
   Genes: WP_047196451.1

46. Glutamate-1-semialdehyde aminotransferase (G1SAT), EC 5.4.3.8
   L-Glutamate 1-semialdehyde ⇌ 5-Amino-4-oxopentanoate  (cytosol)
   Genes: WP_047193772.1

47. Porphobilinogen synthase (PPBNGS), EC 4.2.1.24
   2 5-Amino-4-oxopentanoate → H+ + 2 H2O + Porphobilinogen  (cytosol)
   Genes: WP_047193648.1

48. Hydroxymethylbilane synthase (HMBS), EC 4.3.1.8
   H2O + 4 Porphobilinogen → Hydroxymethylbilane + 4 Ammonium  (cytosol)
   Genes: WP_047196311.1

49. Uroporphyrinogen-III synthase (UPP3S), EC 4.2.1.75
   Hydroxymethylbilane → H2O + Uroporphyrinogen III  (cytosol)
   Genes: WP_047196310.1

50. Uroporphyrinogen methyltransferase (UPP3MT), EC 2.1.1.107
   2 S-Adenosyl-L-methionine + Uroporphyrinogen III → 2 S-Adenosyl-L-homocysteine + Dihydrosirohydrochlorin + H+  (cytosol)
   Genes: WP_047195434.1 or WP_047196309.1 or WP_083438202.1

51. Sirohydrochlorin dehydrogenase (NAD) (SHCHD2), EC 1.3.1.76
   Dihydrosirohydrochlorin + NAD+ → H+ + NADH + Sirohydrochlorin  (cytosol)
   Genes: WP_083438202.1

52. Sirohydrochlorin ferrochelatase (SHCHF), EC 4.99.1.4
   Fe2+ + Sirohydrochlorin → 3 H+ + Siroheme  (cytosol)
   Genes: WP_083438202.1

53. Uroporphyrinogen decarboxylase (uroporphyrinogen III) (UPPDC1), EC 4.1.1.37
   4 H+ + Uroporphyrinogen III → 4 CO2 + Coproporphyrinogen III  (cytosol)
   Genes: WP_047198272.1

54. Coproporphyrinogen oxidase (O2 required) (CPPPGO), EC 1.3.3.3
   Coproporphyrinogen III + 2 H+ + O2 → 2 CO2 + 2 H2O + Protoporphyrinogen IX  (cytosol)
   Genes: WP_047194149.1 or WP_083438236.1

55. Protoporphyrinogen oxidase (aerobic) (PPPGO), EC 1.3.3.4
   1.5 O2 + Protoporphyrinogen IX → 3 H2O + Protoporphyrin  (cytosol)
   Genes: WP_047193647.1 or WP_083438524.1

56. Ferrochelatase (FCLT), EC 4.99.1.1
   Fe2+ + Protoporphyrin → 2 H+ + Protoheme  (cytosol)
   Genes: WP_047194449.1

57. Oxygen Independent coproporphyrinogen-III oxidase (CPPPGO2), EC 1.3.99.22
   2 S-Adenosyl-L-methionine + Coproporphyrinogen III → 2 CO2 + 2 5'-Deoxyadenosine + 2 L-Methionine + Protoporphyrinogen IX  (cytosol)
   Genes: WP_047194474.1 or WP_047196267.1

58. 5'-deoxyadenosine nuclosidase (5DOAN)
   5'-Deoxyadenosine + H2O → 5'-deoxyribose + Adenine  (cytosol)
   Genes: WP_047193132.1 or WP_053013704.1

59. S-adenosylmethione:2-demthylmenaquinole methyltransferase (menaquinone 8) (AMMQLT8), EC 2.1.1.163
   2-Demethylmenaquinol 8 + S-Adenosyl-L-methionine → S-Adenosyl-L-homocysteine + H+ + Menaquinol 8  (cytosol)
   Genes: WP_047193892.1 or WP_047195831.1

60. 4-amino-2-methyl-5-phosphomethylpyrimidine synthetase (AMPMS)
   5-amino-1-(5-phospho-D-ribosyl)imidazole + H2O → 4-Amino-2-methyl-5-phosphomethylpyrimidine + 2 Formate + 4 H+  (cytosol)
   Genes: WP_047195148.1

61. Phosphomethylpyrimidine kinase (PMPK), EC 2.7.4.7
   4-Amino-2-methyl-5-phosphomethylpyrimidine + ATP → 2-Methyl-4-amino-5-hydroxymethylpyrimidine diphosphate + ADP  (cytosol)
   Genes: WP_047193773.1

62. 2-Methyl-4-amino-5-hydroxymethylpyrimidine diphosphatase (2MAHMP)
   2-Methyl-4-amino-5-hydroxymethylpyrimidine diphosphate + H2O → 4-Amino-2-methyl-5-phosphomethylpyrimidine + H+ + Phosphate  (cytosol)
   Genes: WP_047193125.1

63. 4-amino-2-methyl-5-phosphomethylpyrimidine synthetase (AMPMS2)
   5-amino-1-(5-phospho-D-ribosyl)imidazole + H2O + NAD+ → 4-Amino-2-methyl-5-phosphomethylpyrimidine + 2 Formate + 3 H+ + NADH  (cytosol)
   Genes: WP_047195148.1

64. Aspartate 1-decarboxylase (ASP1DC), EC 4.1.1.15
   L-Aspartate + H+ → Beta-Alanine + CO2  (cytosol)
   Genes: WP_047193127.1

65. Pantothenate synthase (PANTS), EC 6.3.2.1
   Beta-Alanine + ATP + (R)-Pantoate → AMP + H+ + (R)-Pantothenate + Diphosphate  (cytosol)
   Genes: WP_047193969.1

66. Pantothenate kinase (PNTK), EC 2.7.1.33
   ATP + (R)-Pantothenate → D-4'-Phosphopantothenate + ADP + H+  (cytosol)
   Genes: WP_047196559.1

67. Phosphopantothenate-cysteine ligase (PPNCL2), EC 6.3.2.5
   D-4'-Phosphopantothenate + CTP + L-Cysteine → N-((R)-4-Phosphopantothenoyl)-L-cysteine + CMP + H+ + Diphosphate  (cytosol)
   Genes: WP_047194243.1

68. Phosphopantothenoylcysteine decarboxylase (PPCDC), EC 4.1.1.36
   N-((R)-4-Phosphopantothenoyl)-L-cysteine + H+ → CO2 + Pantetheine 4'-phosphate  (cytosol)
   Genes: WP_047194243.1

69. Pantetheine-phosphate adenylyltransferase (PTPATi), EC 2.7.7.3
   ATP + H+ + Pantetheine 4'-phosphate → Dephospho-CoA + Diphosphate  (cytosol)
   Genes: WP_047193744.1

70. Dephospho-CoA kinase (DPCOAK), EC 2.7.1.24
   ATP + Dephospho-CoA → ADP + CoA + H+  (cytosol)
   Genes: WP_047196468.1

71. L-aspartate oxidase (ASPO3)
   L-Aspartate + Ubiquinone-8 → H+ + Iminoaspartate + Ubiquinol-8  (cytosol)
   Genes: WP_047194788.1

72. L-aspartate oxidase (ASPO5), EC 1.5.99
   L-Aspartate + Fumarate → H+ + Iminoaspartate + Succinate  (cytosol)
   Genes: WP_047194788.1

73. L-aspartate oxidase (ASPO6), EC 1.4.3.16
   L-Aspartate + O2 → H+ + Hydrogen peroxide + Iminoaspartate  (cytosol)
   Genes: WP_047194788.1

74. Biotin synthase (ala-L producing) (BTS2)
   L-Cysteine + Dethiobiotin → L-Alanine + Biotin + 2 H+  (cytosol)
   Genes: WP_083438299.1

75. Biotin synthase (BTS3r), EC 2.8.1.6
   Dethiobiotin + 2 Sulfur ⇌ Biotin + Hydrogen sulfide  (cytosol)

76. Biotin synthase (BTS4), EC 2.8.1.6
   S-Adenosyl-L-methionine + Dethiobiotin + Sulfur → Biotin + 5'-Deoxyadenosine + H+ + L-Methionine  (cytosol)
   Genes: WP_083438299.1

77. Cyclic pyranopterin monophosphate synthase (CPMPS), EC 4.1.99.18
   GTP + H2O → Cyclic pyranopterin monophosphate + Diphosphate  (cytosol)
   Genes: WP_047193049.1 and WP_047194707.1

78. Molybdopterin synthase (MPTS)
   Cyclic pyranopterin monophosphate + Cu2+ + 2 MoaD Protein with thiocarboxylate → 5 H+ + 2 MoaD Protein with carboxylate + Molybdopterin  (cytosol)
   Genes: WP_047194784.1 and WP_047194785.1

79. Molybdopterin synthase sulfurylase (MPTSS)
   ATP + H+ + MoaD Protein with carboxylate → MoaD Protein with bound AMP + Diphosphate  (cytosol)
   Genes: WP_047193934.1

80. MoaD sulfuration (nadh, assumed) (MOADSUx)
   IscS with bound sulfur + MoaD Protein with bound AMP + NADH → AMP + IscS sulfur acceptor protein + MoaD Protein with thiocarboxylate + NAD+  (cytosol)
   Genes: WP_047194784.1 and WP_047195413.1

81. ISC Cysteine desulfuration (ICYSDS)
   L-Cysteine + IscS sulfur acceptor protein → L-Alanine + IscS with bound sulfur  (cytosol)
   Genes: WP_047195413.1

82. ISC [2Fe-2S] regeneration (I2FE2SR)
   [2Fe-1S] desulfurated iron-sulfur cluster + IscS with bound sulfur + IscU scaffold protein → 4 H+ + IscS sulfur acceptor protein + IscU with bound [2Fe-2S] cluster  (cytosol)
   Genes: WP_047195412.1 and WP_047195413.1

83. ISC [2Fe-2S] Synthesis II (I2FE2SS2)
   FADH2 + 2 Fe2+ + 2 IscS with bound sulfur + IscU with bound [2Fe-2S] cluster → FAD + 6 H+ + 2 IscS sulfur acceptor protein + IscU with two bound [2Fe-2S] clusters  (cytosol)
   Genes: WP_047193676.1 and WP_047195412.1 and WP_047195413.1

84. ISC [4Fe-4S] Reduction (I4FE4SR)
   FADH2 + 2 H+ + IscU with two bound [2Fe-2S] clusters → FAD + IscU with bound [4Fe-4S] cluster  (cytosol)
   Genes: WP_047195412.1

85. ISC [4Fe-4S] Transfer (I4FE4ST)
   4 H+ + IscU with bound [4Fe-4S] cluster → [4Fe-4S] iron-sulfur cluster + IscU scaffold protein  (cytosol)
   Genes: WP_047195411.1 and WP_047195412.1

86. Lipoate synthase (LIPOS)
   [4Fe-4S] iron-sulfur cluster + 2 S-Adenosyl-L-methionine + H+ + NAD+ + Octanoate (protein bound) → [2Fe-2S] iron-sulfur cluster + 2 5'-Deoxyadenosine + 2 Fe2+ + Lipoate (protein bound) + 2 L-Methionine + NADH  (cytosol)
   Genes: WP_047193640.1

87. Biotin synthase (BTS5)
   [2Fe-2S] iron-sulfur cluster + S-Adenosyl-L-methionine + Dethiobiotin → [2Fe-1S] desulfurated iron-sulfur cluster + Biotin + 5'-Deoxyadenosine + H+ + L-Methionine  (cytosol)
   Genes: WP_083438299.1

88. ISC [2Fe-2S] Transfer (I2FE2ST)
   4 H+ + IscU with bound [2Fe-2S] cluster → [2Fe-2S] iron-sulfur cluster + IscU scaffold protein  (cytosol)
   Genes: WP_047195411.1 and WP_047195412.1

89. Molybdopterin adenylyltransferase (MPTAT), EC 2.7.7.75
   ATP + H+ + Molybdopterin → Adenylated molybdopterin + Diphosphate  (cytosol)
   Genes: WP_047195448.1

90. Bis-molybdenum cofactor synthase (BMOCOS)
   Molybdenum cofactor + Adenylated molybdopterin → AMP + Bis-molybdenum cofactor + Cu2+  (cytosol)
   Genes: WP_047194704.1

91. Bis-molybdopterin guanine dinucleotide synthase (single GDP) (BMOGDS1)
   Bis-molybdenum cofactor + GTP + H+ → Bis-molybdopterin mono-guanine dinucleotide + Diphosphate  (cytosol)
   Genes: WP_047194706.1 or WP_047197694.1 or (WP_047194706.1 and WP_047197694.1)

92. Bis-molybdopterin guanine dinucleotide synthase (BMOGDS2)
   Bis-molybdopterin mono-guanine dinucleotide + GTP + H+ → Bis-molybdopterin guanine dinucleotide + Diphosphate  (cytosol)
   Genes: WP_047194706.1 or WP_047197694.1 or (WP_047194706.1 and WP_047197694.1)

93. Molybdenum cofactor synthase (MOCOS)
   2 H+ + Molybdate + Adenylated molybdopterin → AMP + Cu2+ + H2O + Molybdenum cofactor  (cytosol)
   Genes: WP_047194704.1

94. 3,4-Dihydroxy-2-butanone-4-phosphate synthase (DB4PS), EC 4.1.99.12
   D-Ribulose 5-phosphate → 3,4-dihydroxy-2-butanone 4-phosphate + Formate + H+  (cytosol)
   Genes: WP_047193032.1 or WP_047194057.1

95. Riboflavin synthase (RBFSa), EC 2.5.1.78
   4-(1-D-Ribitylamino)-5-aminouracil + 3,4-dihydroxy-2-butanone 4-phosphate → 6,7-Dimethyl-8-(1-D-ribityl)lumazine + 2 H2O + Phosphate  (cytosol)
   Genes: WP_047194056.1

96. Riboflavin synthase (RBFSb), EC 2.5.1.9
   2 6,7-Dimethyl-8-(1-D-ribityl)lumazine → 4-(1-D-Ribitylamino)-5-aminouracil + Riboflavin  (cytosol)
   Genes: WP_047194056.1 or WP_047194058.1

97. Riboflavin kinase (RBFK), EC 2.7.1.26
   ATP + Riboflavin → ADP + FMN + H+  (cytosol)
   Genes: WP_047195857.1

98. FMN adenylyltransferase (FMNAT), EC 2.7.7.2
   ATP + FMN + H+ → FAD + Diphosphate  (cytosol)
   Genes: WP_047195857.1

99. FMN reductase (FMNRx), EC 1.5.1.42
   FMN + H+ + NADH → Reduced FMN + NAD+  (cytosol)
   Genes: WP_047193020.1 or WP_047194841.1 or WP_047196445.1

100. FMN reductase (FMNRx2), EC 1.5.1.39
   FMN + H+ + NADPH → Reduced FMN + NADP+  (cytosol)
   Genes: WP_047194841.1 or WP_047196445.1

101. 2,3-dihydroxybenzoylserine hydrolase (DHBSH)
   2,3-dihydroxybenzoylserine + H2O → 2,3-Dihydroxybenzoate + L-Serine  (cytosol)

102. 2,3-dihydro-2,3-dihydroxybenzoate dehydrogenase (DHBD), EC 1.3.1.28
   2,3-Dihydro-2,3-dihydroxybenzoate + NAD+ ⇌ 2,3-Dihydroxybenzoate + H+ + NADH  (cytosol)
   Genes: WP_047195513.1 or WP_047196569.1 or WP_047196854.1

103. 2,3-dihydroxybenzoate adenylate synthase (DHBS), EC 2.7.7.58
   2,3-Dihydroxybenzoate + ATP + H+ → (2,3-Dihydroxybenzoyl)adenylate + Diphosphate  (cytosol)
   Genes: WP_047196194.1 or WP_083438239.1

104. Enterochelin synthase (ENTCS)
   3 (2,3-Dihydroxybenzoyl)adenylate + 3 L-seryl-AMP → 6 AMP + Enterochelin + 9 H+  (cytosol)

105. Enterochelin synthase (ENTCS_1)
   3 (2,3-Dihydroxybenzoyl)adenylate + 3 L-seryl-AMP → 6 AMP + Enterochelin + 6 H+  (cytosol)

106. 2,3-dihydroxybenzoate adenylate synthase (DHBSr), EC 2.7.7.58
   2,3-Dihydroxybenzoate + ATP → (2,3-Dihydroxybenzoyl)adenylate + Diphosphate  (cytosol)
   Genes: WP_047196194.1

107. (L-seryl)adenylate synthase (SERASr)
   ATP + H+ + L-Serine ⇌ Diphosphate + L-seryl-AMP  (cytosol)
   Genes: WP_047197778.1 or WP_053013556.1 or WP_083438240.1

108. 2 3 dihydroxybenzoylserine hydrolase (DHBSH_1)
   2,3-dihydroxybenzoylserine + H2O → 2,3-Dihydroxybenzoate + H+ + L-Serine  (cytosol)

109. 1,4-dihydroxy-2-napthoyl-CoA synthase (DHNCOAS)
   H+ + O-Succinylbenzoyl-CoA → 1,4-dihydroxy-2-napthoyl-CoA + H2O  (cytosol)

110. 1,4-dihydroxy-2-napthoyl-CoA thioesterase (DHNCOAT)
   1,4-dihydroxy-2-napthoyl-CoA + H2O → CoA + 1,4-Dihydroxy-2-naphthoate + H+  (cytosol)
   Genes: WP_047194052.1

111. GDP diphosphokinase (GDPDPK), EC 2.7.6.5
   ATP + GDP → AMP + H+ + Guanosine 3',5'-bis(diphosphate)  (cytosol)
   Genes: WP_047192989.1 or WP_047196274.1 or WP_053013503.1

112. Guanosine-3',5'-bis(diphosphate) 3'-diphosphatase (PPGPPDP), EC 3.1.7.2
   H2O + Guanosine 3',5'-bis(diphosphate) → GDP + Diphosphate  (cytosol)
   Genes: WP_047196274.1

113. GTP cyclohydrolase I (GTPCI), EC 3.5.4.16
   GTP + H2O → 2-Amino-4-hydroxy-6-(erythro-1,2,3-trihydroxypropyl)dihydropteridine triphosphate + Formate + H+  (cytosol)
   Genes: WP_047193922.1 or WP_047194045.1 or WP_047197745.1

114. Dihydroneopterin triphosphate pyrophosphatase (DNTPPA), EC 3.6.1.67
   2-Amino-4-hydroxy-6-(erythro-1,2,3-trihydroxypropyl)dihydropteridine triphosphate + H2O → Dihydroneopterin monophosphate + H+ + Diphosphate  (cytosol)
   Genes: WP_047194464.1 or WP_047195569.1 or WP_047196458.1 or WP_047196934.1 or WP_083438116.1 or WP_083438733.1

115. Dihydroneopterin monophosphate dephosphorylase (DNMPPA), EC 3.6.1.-
   Dihydroneopterin monophosphate + H2O → Dihydroneopterin + Phosphate  (cytosol)
   Genes: WP_047194464.1 or WP_047195175.1 or WP_047195569.1 or WP_047196458.1 or WP_047196934.1

116. Dihydroneopterin aldolase reversible (DHNPA2r), EC 4.1.2.25
   Dihydroneopterin ⇌ 6-hydroxymethyl dihydropterin + Glycolaldehyde  (cytosol)

117. 6-hydroxymethyl-dihydropterin pyrophosphokinase (HPPK2), EC 2.7.6.3
   6-hydroxymethyl dihydropterin + ATP → 6-hydroxymethyl-dihydropterin pyrophosphate + AMP + H+  (cytosol)
   Genes: WP_083438410.1

118. GTP cyclohydrolase II (25drapp) (GTPCII2), EC 3.5.4.25
   GTP + 3 H2O → 2,5-Diamino-6-(ribosylamino)-4-(3H)-pyrimidinone 5'-phosphate + Formate + 2 H+ + Diphosphate  (cytosol)
   Genes: WP_047194057.1

119. Diaminohydroxyphosphoribosylaminopryrimidine deaminase (25drapp) (DHPPDA2), EC 3.5.4.26
   2,5-Diamino-6-(ribosylamino)-4-(3H)-pyrimidinone 5'-phosphate + H+ + H2O → 5-Amino-6-(5'-phosphoribosylamino)uracil + Ammonium  (cytosol)
   Genes: WP_083438667.1

120. 5-amino-6-(5-phosphoribosylamino)uracil reductase (APRAUR), EC 1.1.1.193
   5-Amino-6-(5'-phosphoribosylamino)uracil + H+ + NADPH → 5-Amino-6-(5'-phosphoribitylamino)uracil + NADP+  (cytosol)
   Genes: WP_083438667.1

121. Pyrimidine phosphatase (PMDPHT), EC 3.1.3.-
   5-Amino-6-(5'-phosphoribitylamino)uracil + H2O → 4-(1-D-Ribitylamino)-5-aminouracil + Phosphate  (cytosol)
   Genes: WP_083438535.1

122. GTP diphosphokinase (GTPDPK), EC 2.7.6.5
   ATP + GTP → AMP + Guanosine 3'-diphosphate 5'-triphosphate + H+  (cytosol)
   Genes: WP_047192989.1 or WP_053013503.1

123. Guanosine 3'-diphosphate 5'-triphosphate 3'-diphosphatase (GDPTPDP), EC 3.1.7.2
   Guanosine 3'-diphosphate 5'-triphosphate + H2O → GTP + Diphosphate  (cytosol)
   Genes: WP_047196274.1

124. Guanosine-5'-triphosphate,3'-diphosphate diphosphatase (GTPDPDP), EC 3.6.1.40
   Guanosine 3'-diphosphate 5'-triphosphate + H2O → H+ + Phosphate + Guanosine 3',5'-bis(diphosphate)  (cytosol)
   Genes: WP_083438140.1

125. Hydroxymethylpyrimidine kinase (ATP) (HMPK1), EC 2.7.1.49
   4-Amino-5-hydroxymethyl-2-methylpyrimidine + ATP → 4-Amino-2-methyl-5-phosphomethylpyrimidine + ADP + H+  (cytosol)
   Genes: WP_047193176.1 or WP_047193773.1

126. Isochorismate synthase (ICHORS), EC 5.4.4.2
   Chorismate ⇌ Isochorismate  (cytosol)

127. Isochorismatase (ICHORT), EC 3.3.2.1
   H2O + Isochorismate → 2,3-Dihydro-2,3-dihydroxybenzoate + Pyruvate  (cytosol)

128. Lipoyl(octanoyl) transferase (LIPOCT)
   H+ + Octanoyl-ACP (n-C8:0ACP) → Acyl carrier protein + Octanoate (protein bound)  (cytosol)
   Genes: WP_047197417.1

129. 3-methyl-2-oxobutanoate hydroxymethyltransferase (MOHMT), EC 2.1.2.11
   3-Methyl-2-oxobutanoate + H2O + 5,10-Methylenetetrahydrofolate → 2-Dehydropantoate + 5,6,7,8-Tetrahydrofolate  (cytosol)
   Genes: WP_047193970.1

130. 2-dehydropantoate 2-reductase (DPR), EC 1.1.1.169
   2-Dehydropantoate + H+ + NADPH → NADP+ + (R)-Pantoate  (cytosol)
   Genes: WP_047196887.1

131. NAD diphosphatase (NADDP), EC 3.6.1.9
   H2O + NAD+ → AMP + 2 H+ + NMN  (cytosol)
   Genes: WP_047194938.1 or WP_047195175.1 or WP_047195907.1

132. Nicotinamide-nucleotide adenylyltransferase (NMNAT), EC 2.7.7.18
   ATP + H+ + NMN → NAD+ + Diphosphate  (cytosol)
   Genes: WP_047194118.1 or WP_083438161.1

133. NAD kinase (NADK), EC 2.7.1.23
   ATP + NAD+ → ADP + H+ + NADP+  (cytosol)
   Genes: WP_047193731.1

134. NAD synthase (nh3) (NADS1), EC 6.3.1.5
   ATP + Deamino-NAD+ + Ammonium → AMP + H+ + NAD+ + Diphosphate  (cytosol)
   Genes: WP_047193124.1 or WP_047194343.1 or WP_047196322.1

135. Nicotinic acid mononucleotide pyrophosphorylase (NAMNPP), EC 6.3.4.21
   ATP + H2O + Nicotinate + 5-Phospho-alpha-D-ribose 1-diphosphate → ADP + Nicotinate D-ribonucleotide + Phosphate + Diphosphate  (cytosol)
   Genes: WP_047194120.1

136. Ribosylnicotinamide kinase (RNMK), EC 2.7.1.22
   ATP + N Ribosylnicotinamide C11H15N2O5 → ADP + H+ + NMN  (cytosol)
   Genes: WP_053013228.1

137. Pyridoxine 5'-phosphate oxidase (PDX5POi), EC 1.4.3.5
   O2 + Pyridoxine 5'-phosphate → Hydrogen peroxide + Pyridoxal 5'-phosphate  (cytosol)
   Genes: WP_047194069.1 or WP_083438231.1

138. Pyridoxine 5-phosphate phosphatase (PDXPP), EC 3.1.3.74
   H2O + Pyridoxine 5'-phosphate → Phosphate + Pyridoxine  (cytosol)
   Genes: WP_047193176.1

139. Pyridoxine kinase (PYDXNK), EC 2.7.1.35
   ATP + Pyridoxine → ADP + H+ + Pyridoxine 5'-phosphate  (cytosol)
   Genes: WP_047193176.1

Genes: WP_047193125.1, WP_047193132.1, WP_053013704.1, WP_047197943.1, WP_083438279.1, WP_047194064.1, WP_047193892.1, WP_047195831.1, WP_047194832.1, WP_047195148.1, WP_083438667.1, WP_047193127.1, WP_047194788.1, WP_047194704.1, WP_047194706.1, WP_047197694.1, WP_083438299.1, WP_047197442.1, WP_047193049.1, WP_047194707.1, WP_047194149.1, WP_083438236.1, WP_047194474.1, WP_047196267.1, WP_047193032.1, WP_047194057.1, WP_047195513.1, WP_047196569.1, WP_047196854.1, WP_047196194.1, WP_083438239.1, WP_047195483.1, WP_047194181.1, WP_047194052.1, WP_047194674.1, WP_047194043.1, WP_047194001.1, WP_047195796.1, WP_047194464.1, WP_047195175.1, WP_047195569.1, WP_047196458.1, WP_047196934.1, WP_083438116.1, WP_083438733.1, WP_047196468.1, WP_047196887.1, WP_047194743.1, WP_047194044.1, WP_047194995.1, WP_047194449.1, WP_047195857.1, WP_047193020.1, WP_047194841.1, WP_047196445.1, WP_047193772.1, WP_047192989.1, WP_047196274.1, WP_053013503.1, WP_047196451.1, WP_047194183.1, WP_047195807.1, WP_047194366.1, WP_047195691.1, WP_047198277.1, WP_047193922.1, WP_047194045.1, WP_047197745.1, WP_083438140.1, WP_047197090.1, WP_047193802.1, WP_047196311.1, WP_047193176.1, WP_047193773.1, WP_083438410.1, WP_047195412.1, WP_047195413.1, WP_047193676.1, WP_047195411.1, WP_047197417.1, WP_047193640.1, WP_047197143.1, WP_047197680.1, WP_047194835.1, WP_047197705.1, WP_047194784.1, WP_047193970.1, WP_047195448.1, WP_047194785.1, WP_047193934.1, WP_047194938.1, WP_047195907.1, WP_047193731.1, WP_047193124.1, WP_047194343.1, WP_047196322.1, WP_047194120.1, WP_047194118.1, WP_083438161.1, WP_047194812.1, WP_047196464.1, WP_047194065.1, WP_047196455.1, WP_047193915.1, WP_047193969.1, WP_047194069.1, WP_083438231.1, WP_083438535.1, WP_047196559.1, WP_047193648.1, WP_047194243.1, WP_047193647.1, WP_083438524.1, WP_047193744.1, WP_047194813.1, WP_047194056.1, WP_047194058.1, WP_053013228.1, WP_047197778.1, WP_053013556.1, WP_083438240.1, WP_047194994.1, WP_083438202.1, WP_047195146.1, WP_047197253.1, WP_047195145.1, WP_083438687.1, WP_047195434.1, WP_047196309.1, WP_047196310.1, WP_047198272.1